# Bacterial chemotaxis - Escherichia coli K-12 W3110
KEGG pathway ecj02030
Organism: Escherichia coli K-12 W3110 (Prokaryotes > Bacteria > Enterobacteria > Escherichia)
Genes are placed on KEGG's reference pathway by orthology. The organism may not use every step.
Class: Cellular Processes > Cell motility

Chemotaxis is the process by which cells sense chemical gradients in their environment and then move towards more favorable conditions. In chemotaxis, events at the receptors control autophosphorylation of the CheA histidine kinase, and the phosphohistidine is the substrate for the response regulator CheY, which catalyzes the transfer of the phosphoryl group to a conserved aspartate. The resulting CheY-P can interact with the switch mechanism in the motor. This interaction causes a change in behavior, such as in direction or speed of rotation of flagella.

Interactions and regulation (reference wiring, genes placed by orthology)
- Key: -> activation, -| inhibition, => induced expression, =| repressed expression, --- binding, -+- dissociation, ..> indirect effect, -/- lost interaction, ... state change.
- cheA -> cheY; cheB (phosphorylation)
- cheB -> tsr group (tsr, tar, trg, tap); aer (demethylation, inhibition)
- aer -> the complex of cheW + cheA
- tsr group -> the complex of cheW + cheA
- cheY ..> the complex of fliN + fliM + fliG
- the complex of fliN + fliM + fliG ..> the complex of motA + motB
- cheR -> tsr group; aer (methylation, inhibition)
- cheZ -| cheY (dephosphorylation)
- fliN -| cheY (dephosphorylation)
- Maltose -> malE
- malE -> tar
- tar -> the complex of cheW + cheA
- D-Ribose -> rbsB
- rbsB -> trg
- trg -> the complex of cheW + cheA
- D-Galactose -> mglB
- mglB -> trg
- Dipeptide -> dppA
- dppA -> tap
- tap -> the complex of cheW + cheA
- Serine -> tsr
- tsr -> the complex of cheW + cheA
- L-Aspartate -> tar

Genes
- trg (JW1417): methyl-accepting chemotaxis protein III, ribose and galactose sensor receptor [K05876]
- cheZ (JW1870): chemotaxis regulator [K03414]
- cheY (JW1871): chemotaxis regulator transmitting signal to flagellar motor component [K03413]
- cheB (JW1872): fused chemotaxis regulator and protein-glutamate methylesterase in two-component regulatory system with CheA [K03412; EC 3.1.1.61, 3.5.1.44]
- cheR (JW1873): chemotaxis regulator [K00575; EC 2.1.1.80]
- tap (JW1874): methyl-accepting protein IV [K05877]
- tar (JW1875): methyl-accepting chemotaxis protein II [K05875]
- cheW (JW1876): purine-binding chemotaxis protein [K03408]
- cheA (JW1877): fused chemotactic sensory histidine kinase (soluble) in two-component regulatory system with CheB and CheY [K03407; EC 2.7.13.3]
- motB (JW1878): protein that enables flagellar motor rotation [K02557]
- motA (JW1879): proton conductor component of flagella motor [K02556]
- fliG (JW1923): flagellar motor switching and energizing component [K02410]
- fliM (JW1929): flagellar motor switching and energizing component [K02416]
- fliN (JW1930): flagellar motor switching and energizing component [K02417]
- mglB (JW2137): methyl-galactoside transporter subunit [K10540]
- aer (JW3043): fused signal transducer for aerotaxis sensory component and methyl accepting chemotaxis component [K03776]
- dppA (JW3513): dipeptide transporter [K12368]
- rbsB (JW3730): D-ribose transporter subunit [K10439]
- malE (JW3994): maltose transporter subunit [K10108]
- tsr (JW4318): methyl-accepting chemotaxis protein I, serine sensor receptor [K05874]

Compounds on the reference map, across all species
L-Aspartate; Dipeptide; D-Ribose; D-Galactose; Maltose; Serine

Related pathways
- Flagellar assembly
